Pantothenate and CoA biosynthesis in Chlamydia psittaci 84/55
Subsystem of Path2Models BMID000000142778, a genome-scale metabolic model of Chlamydia psittaci 84/55. It holds 3 reactions and 3 genes.
The model assigns no subsystems; reactions are grouped by the KEGG pathway of their KEGG reaction, so a group may be only a fragment of its pathway. Arrows are two-way because the pipeline did not curate directions.

- H(+) + CoA + ADP <=> ATP + 3'-dephospho-CoA(2-) in the intracellular. ATP:dephospho-CoA 3'-phosphotransferase (EC 2.7.1.24), encoded by B595_0149.
- CoA + apo-[acyl-carrier protein] <=> adenosine 3',5'-bisphosphate + holo-[acyl-carrier protein] in the intracellular. CoA:apo-[acyl-carrier-protein] pantetheinephosphotransferase (EC 2.7.8.-, 2.7.8.7), encoded by B595_0545.
- 3-methyl-2-oxobutanoate + L-glutamate <=> L-valine zwitterion + 2-oxoglutarate in the intracellular. L-Valine:2-oxoglutarate aminotransferase (EC 2.6.1.42, 2.6.1.6), encoded by B595_0966.

Genes: B595_0149, B595_0545, B595_0966